Cofactor and Prosthetic Group Metabolism in Escherichia coli (genome 562.50519)
Subsystem of BiGGr 562_50519, a genome-scale metabolic model of Escherichia coli (genome 562.50519). It holds 5 reactions and 10 genes.
The model file names no subsystems; reactions are grouped by the subsystem or pathway that their identifiers have in BiGG, VMH, KEGG or MetaCyc, so a group may be only a fragment of its pathway.

1. riboflavin synthase
   5-amino-6-(D-ribitylamino)uracil + (2S)-2-hydroxy-3-oxobutyl phosphate(2-) → 6,7-dimethyl-8-(1-D-ribityl)lumazine + 2 H2O + phosphate  (cytosol)
   Genes: KHEOGINC_05029

2. pyridoxal kinase
   ATP(4-) + pyridoxal → ADP(3-) + hydron + pyridoxal 5'-phosphate(2-)  (cytosol)
   Genes: KHEOGINC_02637 or KHEOGINC_03666

3. superoxide dismutase
   2 hydron + 2 superoxide → hydrogen peroxide + dioxygen  (cytosol)
   Genes: KHEOGINC_01004 or KHEOGINC_03647 or (EOBHILMK_03555 and EOBHILMK_03564 and EOBHILMK_01224)

4. hydroxyethylthiazole kinase
   5-(2-hydroxyethyl)-4-methylthiazole + ATP(4-) → 4-methyl-5-(2-phosphonatooxyethyl)thiazole(2-) + ADP(3-) + hydron  (cytosol)
   Genes: EOBHILMK_03110

5. phosphopantothenate-cysteine ligase
   (R)-4'-phosphonatopantothenate(3-) + CTP(4-) + L-cysteine zwitterion → N-[(R)-4-phosphonatopantothenoyl]-L-cysteinate(3-) + cytidine 5'-monophosphate(2-) + hydron + diphosphate(3-)  (cytosol)
   Genes: KHEOGINC_01348